Transport, Inner Membrane in Phaeobacter gallaeciensis DSM 26640
Subsystem of KBase model GCF_000511385.1, a genome-scale metabolic model of Phaeobacter gallaeciensis DSM 26640. It holds 22 reactions and 73 genes.
The model file names no subsystems; reactions are grouped by the subsystem or pathway that their identifiers have in BiGG, VMH, KEGG or MetaCyc, so a group may be only a fragment of its pathway.

- H2O [cytosol] + ATP [cytosol] + Xylose [extracellular space] => ADP [cytosol] + Phosphate [cytosol] + H+ [cytosol] + Xylose [cytosol]. D-xylose transport via ABC system, encoded by GAL_RS18445 and xylF and GAL_RS21100.
- H2O [cytosol] + ATP [cytosol] + Cbl [extracellular space] => ADP [cytosol] + Phosphate [cytosol] + H+ [cytosol] + Cbl [cytosol]. Cob(1)alamin transport via ABC system (EC 3.6.3.33), encoded by GAL_RS07850 and GAL_RS07845 and GAL_RS07855.
- H2O [cytosol] + ATP [cytosol] + Glycerol-3-phosphate [extracellular space] => ADP [cytosol] + Phosphate [cytosol] + H+ [cytosol] + Glycerol-3-phosphate [cytosol]. ATP phosphohydrolase (glycerol-3-phosphate-importing) (EC 3.6.3.20, 7.6.2.j), encoded by (GAL_RS15810 and GAL_RS14600 and GAL_RS03380 and GAL_RS13435) or GAL_RS15825 or GAL_RS15815 or (GAL_RS14590 and GAL_RS15820 and GAL_RS14605 and GAL_RS13450).
- L-Glutamate [extracellular space] + Na+ [extracellular space] <=> L-Glutamate [cytosol] + Na+ [cytosol]. Na+/glutamate symport, encoded by gltS.
- H2O [cytosol] + ATP [cytosol] + L-Leucine [extracellular space] => ADP [cytosol] + Phosphate [cytosol] + H+ [cytosol] + L-Leucine [cytosol]. nonpolar-amino-acid-transporting ATPase (EC 3.6.3.22), encoded by (GAL_RS16045 and GAL_RS00525 and GAL_RS08245 and GAL_RS20480 and GAL_RS08830 and GAL_RS15875) or (GAL_RS08840 and GAL_RS15865 and GAL_RS08225) or (GAL_RS08235 and GAL_RS16055 and GAL_RS15885 and GAL_RS16240 and GAL_RS08815 and GAL_RS10440 and GAL_RS00515) or (GAL_RS08835 and GAL_RS16260 and GAL_RS20485) or (GAL_RS08230 and GAL_RS00520 and GAL_RS15890 and GAL_RS20475 and GAL_RS08820 and GAL_RS16060).
- L-Arginine [extracellular space] + Ornithine [cytosol] <=> L-Arginine [cytosol] + Ornithine [extracellular space]. arginine/ornithine antiporter, encoded by GAL_RS05465.
- H2O [cytosol] + ATP [cytosol] + L-Histidine [extracellular space] => ADP [cytosol] + Phosphate [cytosol] + H+ [cytosol] + L-Histidine [cytosol]. ATP phosphohydrolase (polar-amino-acid-importing) (EC 3.6.3.21), encoded by GAL_RS19370 or (GAL_RS19360 and GAL_RS11745 and GAL_RS11365) or GAL_RS11380.
- H2O [cytosol] + ATP [cytosol] + Spermidine [extracellular space] => ADP [cytosol] + Phosphate [cytosol] + H+ [cytosol] + Spermidine [cytosol]. spermidine transport via ABC system (EC 3.6.3.31), encoded by GAL_RS17165 and GAL_RS17175 and GAL_RS06925 and GAL_RS00590 and GAL_RS06920 and GAL_RS17170 and GAL_RS00585 and GAL_RS06935 and GAL_RS00580 and GAL_RS00595.
- H2O [cytosol] + ATP [cytosol] + Putrescine [extracellular space] => ADP [cytosol] + Phosphate [cytosol] + H+ [cytosol] + Putrescine [cytosol]. putrescine transport via ABC system (EC 3.6.3.31), encoded by GAL_RS17175 and GAL_RS17165 and GAL_RS06925 and GAL_RS00590 and GAL_RS06920 and GAL_RS17170 and GAL_RS00585 and GAL_RS06935 and GAL_RS00580 and GAL_RS00595.
- H2O [cytosol] + ATP [cytosol] + L-Arabinose [extracellular space] => ADP [cytosol] + Phosphate [cytosol] + H+ [cytosol] + L-Arabinose [cytosol]. L-arabinose transport via ABC system, encoded by GAL_RS13455.
- H2O [cytosol] + ATP [cytosol] + Amylotriose [extracellular space] => ADP [cytosol] + Phosphate [cytosol] + H+ [cytosol] + Amylotriose [cytosol]. ATP phosphohydrolase (disaccharide-importing) (EC 3.6.3.18), encoded by GAL_RS08170 and GAL_RS03365 and GAL_RS17145 and GAL_RS08165.
- H2O [cytosol] + ATP [cytosol] + L-Aspartate [extracellular space] => ADP [cytosol] + Phosphate [cytosol] + L-Aspartate [cytosol] + H+ [cytosol]. ATP phosphohydrolase (polar-amino-acid-importing) (EC 3.6.3.21), encoded by GAL_RS01635.
- H2O [cytosol] + ATP [cytosol] + Maltose [extracellular space] => ADP [cytosol] + Phosphate [cytosol] + H+ [cytosol] + Maltose [cytosol]. Maltose-ABC transport (EC 3.6.3.18, 3.6.3.19, 3.A.1.1.-), encoded by (GAL_RS08170 and GAL_RS17145) or GAL_RS13455 or (GAL_RS03365 and GAL_RS08165).
- H2O [cytosol] + ATP [cytosol] + L-Glutamate [extracellular space] => ADP [cytosol] + Phosphate [cytosol] + L-Glutamate [cytosol] + H+ [cytosol]. ATP phosphohydrolase (polar-amino-acid-importing) (EC 3.6.3.21), encoded by GAL_RS01635.
- H2O [cytosol] + ATP [cytosol] + BET [extracellular space] => ADP [cytosol] + Phosphate [cytosol] + H+ [cytosol] + BET [cytosol]. Glycine betaine transport via ABC system (EC 3.A.1.12.-), encoded by GAL_RS00795 or GAL_RS20555.
- H2O [cytosol] + ATP [cytosol] + L-Proline [extracellular space] => ADP [cytosol] + Phosphate [cytosol] + H+ [cytosol] + L-Proline [cytosol]. nonpolar-amino-acid-transporting ATPase (EC 3.6.3.22), encoded by GAL_RS00795 or GAL_RS20555.
- H2O [cytosol] + ATP [cytosol] + D-Ribose [extracellular space] => ADP [cytosol] + Phosphate [cytosol] + H+ [cytosol] + D-Ribose [cytosol]. monosaccharide-transporting ATPase (EC 3.6.3.17), encoded by GAL_RS21080 and GAL_RS21085 and GAL_RS21090 and GAL_RS18440.
- H2O [cytosol] + ATP [cytosol] + Maltohexaose [extracellular space] => ADP [cytosol] + Phosphate [cytosol] + H+ [cytosol] + Maltohexaose [cytosol]. maltohexaose transport via ABC system, encoded by (GAL_RS03365 and GAL_RS08165) or (GAL_RS08170 and GAL_RS17145).
- H2O [cytosol] + ATP [cytosol] + L-Isoleucine [extracellular space] => ADP [cytosol] + Phosphate [cytosol] + H+ [cytosol] + L-Isoleucine [cytosol]. nonpolar-amino-acid-transporting ATPase (EC 3.6.3.22), encoded by (GAL_RS16045 and GAL_RS00525 and GAL_RS08245 and GAL_RS20480 and GAL_RS08830 and GAL_RS15875) or (GAL_RS08840 and GAL_RS15865 and GAL_RS08225) or (GAL_RS08235 and GAL_RS16055 and GAL_RS15885 and GAL_RS16240 and GAL_RS08815 and GAL_RS10440 and GAL_RS00515) or (GAL_RS08835 and GAL_RS16260 and GAL_RS20485) or (GAL_RS08230 and GAL_RS00520 and GAL_RS15890 and GAL_RS20475 and GAL_RS08820 and GAL_RS16060).
- H2O [cytosol] + ATP [cytosol] + L-Valine [extracellular space] => ADP [cytosol] + Phosphate [cytosol] + H+ [cytosol] + L-Valine [cytosol]. nonpolar-amino-acid-transporting ATPase (EC 3.6.3.22), encoded by (GAL_RS16045 and GAL_RS00525 and GAL_RS08245 and GAL_RS20480 and GAL_RS08830 and GAL_RS15875) or (GAL_RS08840 and GAL_RS15865 and GAL_RS08225) or (GAL_RS08235 and GAL_RS16055 and GAL_RS15885 and GAL_RS16240 and GAL_RS08815 and GAL_RS10440 and GAL_RS00515) or (GAL_RS08835 and GAL_RS16260 and GAL_RS20485) or (GAL_RS08230 and GAL_RS08820 and GAL_RS00520 and GAL_RS20475 and GAL_RS15890 and GAL_RS16060).
- H2O [cytosol] + ATP [cytosol] + Thiamin [extracellular space] => ADP [cytosol] + Phosphate [cytosol] + H+ [cytosol] + Thiamin [cytosol]. thiamine transport via ABC system (EC 7.6.2.p), encoded by thiB and GAL_RS16965 and GAL_RS16970.
- H2O [cytosol] + ATP [cytosol] + D-Glucose [extracellular space] => ADP [cytosol] + Phosphate [cytosol] + D-Glucose [cytosol] + H+ [cytosol]. D-Glucose-ABC transport (EC 7.5.2.-), encoded by GAL_RS13455.

Genes: GAL_RS18445, xylF, GAL_RS21100, GAL_RS07850, GAL_RS07845, GAL_RS07855, GAL_RS15810, GAL_RS14600, GAL_RS03380, GAL_RS13435, GAL_RS15825, GAL_RS15815, GAL_RS14590, GAL_RS15820, GAL_RS14605, GAL_RS13450, gltS, GAL_RS16045, GAL_RS00525, GAL_RS08245, GAL_RS20480, GAL_RS08830, GAL_RS15875, GAL_RS08840, GAL_RS15865, GAL_RS08225, GAL_RS08235, GAL_RS16055, GAL_RS15885, GAL_RS16240, GAL_RS08815, GAL_RS10440, GAL_RS00515, GAL_RS08835, GAL_RS16260, GAL_RS20485, GAL_RS08230, GAL_RS00520, GAL_RS15890, GAL_RS20475, GAL_RS08820, GAL_RS16060, GAL_RS05465, GAL_RS19370, GAL_RS19360, GAL_RS11745, GAL_RS11365, GAL_RS11380, GAL_RS17165, GAL_RS17175, GAL_RS06925, GAL_RS00590, GAL_RS06920, GAL_RS17170, GAL_RS00585, GAL_RS06935, GAL_RS00580, GAL_RS00595, GAL_RS13455, GAL_RS08170, GAL_RS03365, GAL_RS17145, GAL_RS08165, GAL_RS01635, GAL_RS00795, GAL_RS20555, GAL_RS21080, GAL_RS21085, GAL_RS21090, GAL_RS18440, thiB, GAL_RS16965, GAL_RS16970